One subsystem of AGORA2 Escherichia coli KTE71, a genome-scale metabolic model of Escherichia coli KTE71, version 2.01: 1148 reactions (part 3 of 5).

452. Dextrorphan O-Glucuronide diffusion extracellular to periplasm
   Dextrorphan O-Glucuronide [extracellular space] ⇌ Dextrorphan O-Glucuronide [periplasm]

453. Glucuronate transport in via proton symport Dextrorphan O-Glucuronide, periplasmatic
   Dextrorphan O-Glucuronide [periplasm] + H+ [periplasm] → Dextrorphan O-Glucuronide [cytosol] + H+ [cytosol]

454. beta-glucuronidase reaction product export Dextrorphan, periplasmatic
   Dextrorphan [cytosol] → Dextrorphan [periplasm]

455. Dextrorphan diffusion extracellular to periplasm
   Dextrorphan [extracellular space] ⇌ Dextrorphan [periplasm]

456. Efavirenz Glucuronide diffusion extracellular to periplasm
   Efavirenz Glucuronide [extracellular space] ⇌ Efavirenz Glucuronide [periplasm]

457. Glucuronate transport in via proton symport Efavirenz Glucuronide, periplasmatic
   Efavirenz Glucuronide [periplasm] + H+ [periplasm] → Efavirenz Glucuronide [cytosol] + H+ [cytosol]

458. beta-glucuronidase reaction product export Efavirenz, periplasmatic
   Efavirenz [cytosol] → Efavirenz [periplasm]

459. Efavirenz diffusion extracellular to periplasm
   Efavirenz [extracellular space] ⇌ Efavirenz [periplasm]

460. Eltrombopag Glucuronide (M2) diffusion extracellular to periplasm
   Eltrombopag Glucuronide (M2) [extracellular space] ⇌ Eltrombopag Glucuronide (M2) [periplasm]

461. Glucuronate transport in via proton symport Eltrombopag Glucuronide (M2), periplasmatic
   Eltrombopag Glucuronide (M2) [periplasm] + H+ [periplasm] → Eltrombopag Glucuronide (M2) [cytosol] + H+ [cytosol]

462. Eltrombopag M3 (Glucuronide Conjugate) diffusion extracellular to periplasm
   Eltrombopag M3 (Glucuronide Conjugate) [extracellular space] ⇌ Eltrombopag M3 (Glucuronide Conjugate) [periplasm]

463. Glucuronate transport in via proton symport Eltrombopag M3 (Glucuronide Conjugate), periplasmatic
   Eltrombopag M3 (Glucuronide Conjugate) [periplasm] + H+ [periplasm] → Eltrombopag M3 (Glucuronide Conjugate) [cytosol] + H+ [cytosol]

464. Eltrombopag M4 (Glucuronide Conjugate) diffusion extracellular to periplasm
   Eltrombopag M4 (Glucuronide Conjugate) [extracellular space] ⇌ Eltrombopag M4 (Glucuronide Conjugate) [periplasm]

465. Glucuronate transport in via proton symport Eltrombopag M4 (Glucuronide Conjugate), periplasmatic
   Eltrombopag M4 (Glucuronide Conjugate) [periplasm] + H+ [periplasm] → Eltrombopag M4 (Glucuronide Conjugate) [cytosol] + H+ [cytosol]

466. beta-glucuronidase reaction product export Eltrombopag, periplasmatic
   Eltrombopag [cytosol] → Eltrombopag [periplasm]

467. Eltrombopag diffusion extracellular to periplasm
   Eltrombopag [extracellular space] ⇌ Eltrombopag [periplasm]

468. 17beta-estradiol 3-glucosiduronic acid diffusion extracellular to periplasm
   17beta-estradiol 3-glucosiduronic acid [extracellular space] ⇌ 17beta-estradiol 3-glucosiduronic acid [periplasm]

469. Glucuronate transport in via proton symport estradiol-17-glucuronide, periplasmatic
   17beta-estradiol 3-glucosiduronic acid [periplasm] + H+ [periplasm] → 17beta-estradiol 3-glucosiduronic acid [cytosol] + H+ [cytosol]

470. beta-glucuronidase reaction product export estradiol, periplasmatic
   Estradiol c [cytosol] → Estradiol c [periplasm]

471. estradiol diffusion extracellular to periplasm
   Estradiol c [extracellular space] ⇌ Estradiol c [periplasm]

472. 16-Glucuronide-estriol diffusion extracellular to periplasm
   16-Glucuronide-estriol [extracellular space] ⇌ 16-Glucuronide-estriol [periplasm]

473. Glucuronate transport in via proton symport estriol-16-glucuronide, periplasmatic
   16-Glucuronide-estriol [periplasm] + H+ [periplasm] → 16-Glucuronide-estriol [cytosol] + H+ [cytosol]

474. beta-glucuronidase reaction product export estriol, periplasmatic
   Estriol c [cytosol] → Estriol c [periplasm]

475. estriol diffusion extracellular to periplasm
   Estriol c [extracellular space] ⇌ Estriol c [periplasm]

476. estrone 3-glucosiduronic acid diffusion extracellular to periplasm
   estrone 3-glucosiduronic acid [extracellular space] ⇌ estrone 3-glucosiduronic acid [periplasm]

477. Glucuronate transport in via proton symport Estrone-3-glucuronide, periplasmatic
   estrone 3-glucosiduronic acid [periplasm] + H+ [periplasm] → estrone 3-glucosiduronic acid [cytosol] + H+ [cytosol]

478. estrone diffusion extracellular to periplasm
   Estrone cytosol [extracellular space] ⇌ Estrone cytosol [periplasm]

479. beta-glucuronidase reaction product export estrone, periplasmatic
   Estrone cytosol [cytosol] → Estrone cytosol [periplasm]

480. etha[c] diffusion extracellular to periplasm
   Ethanolamine [extracellular space] ⇌ Ethanolamine [periplasm]

481. Ethanolamine transport in via proton symport, periplasmatic
   Ethanolamine [periplasm] + H+ [periplasm] → Ethanolamine [cytosol] + H+ [cytosol]

482. ethanesulfonate diffusion extracellular to periplasm
   ethanesulfonate [extracellular space] ⇌ ethanesulfonate [periplasm]

483. ethanesulfonate transport via ABC system, periplasmatic
   ATP [cytosol] + ethanesulfonate [periplasm] + H2O [cytosol] → ADP [cytosol] + ethanesulfonate [cytosol] + H+ [cytosol] + phosphate [cytosol]

484. ethanol diffusion extracellular to periplasm
   Ethanol [extracellular space] ⇌ Ethanol [periplasm]

485. ethanol reversible transport via proton symport, periplasmatic
   Ethanol [periplasm] + H+ [periplasm] ⇌ Ethanol [cytosol] + H+ [cytosol]

486. Ezetimibe Glucuronide diffusion extracellular to periplasm
   Ezetimibe Glucuronide [extracellular space] ⇌ Ezetimibe Glucuronide [periplasm]

487. Glucuronate transport in via proton symport Ezetimibe Glucuronide, periplasmatic
   Ezetimibe Glucuronide [periplasm] + H+ [periplasm] → Ezetimibe Glucuronide [cytosol] + H+ [cytosol]

488. beta-glucuronidase reaction product export Ezetimibe, periplasmatic
   Ezetimibe [cytosol] → Ezetimibe [periplasm]

489. Ezetimibe diffusion extracellular to periplasm
   Ezetimibe [extracellular space] ⇌ Ezetimibe [periplasm]

490. formaldehyde diffusion extracellular to periplasm
   formaldehyde [extracellular space] ⇌ formaldehyde [periplasm]

491. Free Diffusion, periplasmatic
   formaldehyde [periplasm] ⇌ formaldehyde [cytosol]

492. 5-Fluorocytosine diffusion extracellular to periplasm
   5-Fluorocytosine [extracellular space] ⇌ 5-Fluorocytosine [periplasm]

493. 5-fluorocytosine transport via Faciliated Diffusion, periplasmatic
   5-Fluorocytosine [periplasm] ⇌ 5-Fluorocytosine [cytosol]

494. Fe2+ diffusion extracellular to periplasm
   Fe2+ [extracellular space] ⇌ Fe2+ [periplasm]

495. iron (II) transport via ABC system, periplasmatic
   ATP [cytosol] + Fe2+ [periplasm] + H2O [cytosol] → ADP [cytosol] + Fe2+ [cytosol] + H+ [cytosol] + phosphate [cytosol]

496. Fe3+ diffusion extracellular to periplasm
   Fe3+ [extracellular space] ⇌ Fe3+ [periplasm]

497. iron (III) transport via ABC system, periplasmatic, EC 3.6.3.30
   ATP [cytosol] + Fe3+ [periplasm] + H2O [cytosol] → ADP [cytosol] + Fe3+ [cytosol] + H+ [cytosol] + phosphate [cytosol]

498. iron III transport, periplasmatic
   Fe3+ [periplasm] → Fe3+ [cytosol]

499. Ferrichrome diffusion extracellular to periplasm
   Ferrichrome [extracellular space] ⇌ Ferrichrome [periplasm]

500. Ferrichrome transport via ABC module, periplasmatic, EC 3.6.3.34
   ATP [cytosol] + Ferrichrome [periplasm] + H2O [cytosol] → ADP [cytosol] + Ferrichrome [cytosol] + H+ [cytosol] + phosphate [cytosol]

501. Folate secretion, periplasmatic
   Folate [cytosol] → Folate [periplasm]

502. Folate diffusion extracellular to periplasm
   Folate [extracellular space] ⇌ Folate [periplasm]

503. Formate diffusion extracellular to periplasm
   Formate [extracellular space] ⇌ Formate [periplasm]

504. formate transport in via proton symport, periplasmatic
   Formate [periplasm] + H+ [periplasm] ⇌ Formate [cytosol] + H+ [cytosol]

505. D-Fructuronate diffusion extracellular to periplasm
   D-Fructuronate [extracellular space] ⇌ D-Fructuronate [periplasm]

506. D-fructuronate transport via proton symport, reversible, periplasmatic
   D-Fructuronate [periplasm] + H+ [periplasm] ⇌ D-Fructuronate [cytosol] + H+ [cytosol]

507. D-Fructose diffusion extracellular to periplasm
   D-Fructose [extracellular space] ⇌ D-Fructose [periplasm]

508. D-fructose transport via PEP:Pyr PTS, periplasmatic
   D-Fructose [periplasm] + Phosphoenolpyruvate [cytosol] → D-Fructose 1-phosphate [cytosol] + Pyruvate [cytosol]

509. L-Fucose 1-phosphate diffusion extracellular to periplasm
   L-Fucose 1-phosphate [extracellular space] ⇌ L-Fucose 1-phosphate [periplasm]

510. Fucose 1-phosphate transport via phosphate antiport, periplasmatic
   L-Fucose 1-phosphate [periplasm] + 2 phosphate [cytosol] ⇌ L-Fucose 1-phosphate [cytosol] + 2 phosphate [periplasm]

511. Fumarate diffusion extracellular to periplasm
   Fumarate [extracellular space] ⇌ Fumarate [periplasm]

512. Fumarate transport via proton symport (2 H), periplasmatic
   Fumarate [periplasm] + 2 H+ [periplasm] → Fumarate [cytosol] + 2 H+ [cytosol]

513. Fumarate transport via diffusion, periplasmatic
   Fumarate [cytosol] ⇌ Fumarate [periplasm]

514. fumarate irreversible transport via symport, periplasmatic
   Fumarate [periplasm] + H+ [periplasm] → Fumarate [cytosol] + H+ [cytosol]

515. fluvstatin-glucuronide diffusion extracellular to periplasm
   fluvstatin-glucuronide [extracellular space] ⇌ fluvstatin-glucuronide [periplasm]

516. Glucuronate transport in via proton symport fluvstatin-glucuronide, periplasmatic
   fluvstatin-glucuronide [periplasm] + H+ [periplasm] → fluvstatin-glucuronide [cytosol] + H+ [cytosol]

517. des-isopropyl-dihydro-fluvastatin-tetranor-glucuronide diffusion extracellular to periplasm
   des-isopropyl-dihydro-fluvastatin-tetranor-glucuronide [extracellular space] ⇌ des-isopropyl-dihydro-fluvastatin-tetranor-glucuronide [periplasm]

518. Glucuronate transport in via proton symport des-isopropyl-dihydro-fluvastatin-tetranor-glucuronide, periplasmatic
   des-isopropyl-dihydro-fluvastatin-tetranor-glucuronide [periplasm] + H+ [periplasm] → des-isopropyl-dihydro-fluvastatin-tetranor-glucuronide [cytosol] + H+ [cytosol]

519. beta-glucuronidase reaction product export des-isopropyl-dihydro-fluvastatin-tetranor, periplasmatic
   des-isopropyl-dihydro-fluvastatin-tetranor [cytosol] → des-isopropyl-dihydro-fluvastatin-tetranor [periplasm]

520. des-isopropyl-dihydro-fluvastatin-tetranor diffusion extracellular to periplasm
   des-isopropyl-dihydro-fluvastatin-tetranor [extracellular space] ⇌ des-isopropyl-dihydro-fluvastatin-tetranor [periplasm]

521. beta-glucuronidase reaction product export fluvastatin, periplasmatic
   fluvastatin [cytosol] → fluvastatin [periplasm]

522. fluvastatin diffusion extracellular to periplasm
   fluvastatin [extracellular space] ⇌ fluvastatin [periplasm]

523. D-Glucose 6-phosphate diffusion extracellular to periplasm
   D-Glucose 6-phosphate [extracellular space] ⇌ D-Glucose 6-phosphate [periplasm]

524. Glucose-6-phosphate transport via phosphate antiport, periplasmatic
   D-Glucose 6-phosphate [periplasm] + 2 phosphate [cytosol] → D-Glucose 6-phosphate [cytosol] + 2 phosphate [periplasm]

525. D-Galactonate diffusion extracellular to periplasm
   D-Galactonate [extracellular space] ⇌ D-Galactonate [periplasm]

526. D-galactonate transport via proton symport, reversible, periplasmatic
   D-Galactonate [periplasm] + H+ [periplasm] ⇌ D-Galactonate [cytosol] + H+ [cytosol]

527. D-Galactarate diffusion extracellular to periplasm
   D-Galactarate [extracellular space] ⇌ D-Galactarate [periplasm]

528. galactarate transport in via proton symport, periplasmatic
   D-Galactarate [periplasm] + H+ [periplasm] ⇌ D-Galactarate [cytosol] + H+ [cytosol]

529. galactitol diffusion extracellular to periplasm
   galactitol [extracellular space] ⇌ galactitol [periplasm]

530. Galactitol transport via PEP:Pyr PTS, periplasmatic
   galactitol [periplasm] + Phosphoenolpyruvate [cytosol] → Galactitol 1-phosphate [cytosol] + Pyruvate [cytosol]

531. galacturonate transport in via proton symport, periplasmatic
   D-Galacturonate [cytosol] + H+ [cytosol] ⇌ D-Galacturonate [periplasm] + H+ [periplasm]

532. D-Galacturonate diffusion extracellular to periplasm
   D-Galacturonate [extracellular space] ⇌ D-Galacturonate [periplasm]

533. D-Galactose diffusion extracellular to periplasm
   D-Galactose [extracellular space] ⇌ D-Galactose [periplasm]

534. D-galactose transport via ABC system, periplasmatic, EC 3.6.3.17
   ATP [cytosol] + D-Galactose [periplasm] + H2O [cytosol] → ADP [cytosol] + D-Galactose [cytosol] + H+ [cytosol] + phosphate [cytosol]

535. Galactose Transport (Uniport), periplasmatic
   D-Galactose [periplasm] ⇌ D-Galactose [cytosol]

536. D-Galactose Transport via Proton Symport, periplasmatic
   D-Galactose [periplasm] + 2 H+ [periplasm] → D-Galactose [cytosol] + 2 H+ [cytosol]

537. D-Glucosamine diffusion extracellular to periplasm
   D-Glucosamine [extracellular space] ⇌ D-Glucosamine [periplasm]

538. D-glucosamine transport via PEP:Pyr PTS, periplasmatic
   D-Glucosamine [periplasm] + Phosphoenolpyruvate [cytosol] → D-Glucosamine 6-phosphate [cytosol] + Pyruvate [cytosol]

539. gamma-butyrobetaine transport, periplasmatic
   gamma-butyrobetaine [cytosol] → gamma-butyrobetaine [periplasm]

540. Glycocholate diffusion extracellular to periplasm
   glycocholate [extracellular space] ⇌ glycocholate [periplasm]

541. glucuronide-conjugate of 3-methoxy-acetaminophen diffusion extracellular to periplasm
   glucuronide-conjugate of 3-methoxy-acetaminophen [extracellular space] ⇌ glucuronide-conjugate of 3-methoxy-acetaminophen [periplasm]

542. Glucuronate transport in via proton symport glucuronide-conjugate of 3-methoxy-acetaminophen, periplasmatic
   glucuronide-conjugate of 3-methoxy-acetaminophen [periplasm] + H+ [periplasm] → glucuronide-conjugate of 3-methoxy-acetaminophen [cytosol] + H+ [cytosol]

543. D-gluconate diffusion extracellular to periplasm
   D-gluconate [extracellular space] ⇌ D-gluconate [periplasm]

544. D-gluconate transport via proton symport, reversible, periplasmatic
   D-gluconate [periplasm] + H+ [periplasm] ⇌ D-gluconate [cytosol] + H+ [cytosol]

545. D-glucarate(2-) diffusion extracellular to periplasm
   D-glucarate(2-) [extracellular space] ⇌ D-glucarate(2-) [periplasm]

546. glucarate transport in via proton symport, periplasmatic
   D-glucarate(2-) [periplasm] + H+ [periplasm] ⇌ D-glucarate(2-) [cytosol] + H+ [cytosol]

547. D-glucuronate diffusion extracellular to periplasm
   D-glucuronate [extracellular space] ⇌ D-glucuronate [periplasm]

548. glucuronate transport in via proton symport, periplasmatic
   D-glucuronate [periplasm] + H+ [periplasm] ⇌ D-glucuronate [cytosol] + H+ [cytosol]

549. D-glucose diffusion extracellular to periplasm
   D-glucose [extracellular space] ⇌ D-glucose [periplasm]

550. D-glucose transport via ABC system, periplasmatic, EC 3.6.3.17
   ATP [cytosol] + D-glucose [periplasm] + H2O [cytosol] → ADP [cytosol] + D-glucose [cytosol] + H+ [cytosol] + phosphate [cytosol]

551. D-glucose transport via PEP:Pyr PTS, periplasmatic
   D-glucose [periplasm] + Phosphoenolpyruvate [cytosol] → D-Glucose 6-phosphate [cytosol] + Pyruvate [cytosol]

552. L-glutamine diffusion extracellular to periplasm
   L-glutamine [extracellular space] ⇌ L-glutamine [periplasm]

553. L-glutamine transport via ABC system, periplasmatic, EC 3.6.3.21
   ATP [cytosol] + L-glutamine [periplasm] + H2O [cytosol] → ADP [cytosol] + L-glutamine [cytosol] + H+ [cytosol] + phosphate [cytosol]

554. L-glutamine reversible transport via proton symport, periplasmatic
   L-glutamine [periplasm] + H+ [periplasm] ⇌ L-glutamine [cytosol] + H+ [cytosol]

555. Galantamine Glucuronide diffusion extracellular to periplasm
   Galantamine Glucuronide [extracellular space] ⇌ Galantamine Glucuronide [periplasm]

556. Glucuronate transport in via proton symport Galantamine Glucuronide, periplasmatic
   Galantamine Glucuronide [periplasm] + H+ [periplasm] → Galantamine Glucuronide [cytosol] + H+ [cytosol]

557. beta-glucuronidase reaction product export Galantamine, periplasmatic
   Galantamine [cytosol] → Galantamine [periplasm]

558. Galantamine diffusion extracellular to periplasm
   Galantamine [extracellular space] ⇌ Galantamine [periplasm]

559. L-glutamate diffusion extracellular to periplasm
   L-glutamate [extracellular space] ⇌ L-glutamate [periplasm]

560. L-glutamate transport via ABC system, periplasmatic, EC 3.6.3.21
   ATP [cytosol] + L-glutamate [periplasm] + H2O [cytosol] → ADP [cytosol] + L-glutamate [cytosol] + H+ [cytosol] + phosphate [cytosol]

561. L-glutamate transport in via proton symport, periplasmatic
   L-glutamate [periplasm] + H+ [periplasm] → L-glutamate [cytosol] + H+ [cytosol]

562. Major Facilitator (Mfs) Tcdb:2.A.18.6.3, periplasmatic
   L-glutamate [periplasm] + Sodium [periplasm] → L-glutamate [cytosol] + Sodium [cytosol]

563. Glycyl-L-asparagine diffusion extracellular to periplasm
   Glycyl-L-asparagine [extracellular space] ⇌ Glycyl-L-asparagine [periplasm]

564. Glycyl-L-asparagine transport via ABC system, periplasmatic
   ATP [cytosol] + Glycyl-L-asparagine [periplasm] + H2O [cytosol] → ADP [cytosol] + Glycyl-L-asparagine [cytosol] + H+ [cytosol] + phosphate [cytosol]

565. Glycyl-L-aspartate diffusion extracellular to periplasm
   Glycyl-L-aspartate [extracellular space] ⇌ Glycyl-L-aspartate [periplasm]

566. Glycyl-L-aspartate transport via ABC system, periplasmatic
   ATP [cytosol] + Glycyl-L-aspartate [periplasm] + H2O [cytosol] → ADP [cytosol] + Glycyl-L-aspartate [cytosol] + H+ [cytosol] + phosphate [cytosol]

567. glycine betaine diffusion extracellular to periplasm
   glycine betaine [extracellular space] ⇌ glycine betaine [periplasm]

568. Glycine betaine transport via ABC system, periplasmatic
   ATP [cytosol] + glycine betaine [periplasm] + H2O [cytosol] → ADP [cytosol] + glycine betaine [cytosol] + H+ [cytosol] + phosphate [cytosol]

569. Glycine betaine transport via proton symport, reversible, periplasmatic
   glycine betaine [periplasm] + H+ [periplasm] ⇌ glycine betaine [cytosol] + H+ [cytosol]

570. Glycerol 3-phosphate diffusion extracellular to periplasm
   Glycerol 3-phosphate [extracellular space] ⇌ Glycerol 3-phosphate [periplasm]

571. sn-Glycerol 3-phosphate transport via ABC system, periplasmatic, EC 3.6.3.20
   ATP [cytosol] + Glycerol 3-phosphate [periplasm] + H2O [cytosol] → ADP [cytosol] + Glycerol 3-phosphate [cytosol] + H+ [cytosol] + phosphate [cytosol]

572. glycerol-3-phosphate transport in via proton symport irreversible, periplasmatic
   Glycerol 3-phosphate [periplasm] + H+ [periplasm] → Glycerol 3-phosphate [cytosol] + H+ [cytosol]

573. Gly-Cys diffusion extracellular to periplasm
   Gly-Cys [extracellular space] ⇌ Gly-Cys [periplasm]

574. Gly-Cys ABC transporter, periplasmatic
   ATP [cytosol] + Gly-Cys [periplasm] + H2O [cytosol] → ADP [cytosol] + Gly-Cys [cytosol] + H+ [cytosol] + phosphate [cytosol]

575. Glycerol diffusion extracellular to periplasm
   Glycerol [extracellular space] ⇌ Glycerol [periplasm]

576. Glycerol Transport via Channel, periplasmatic
   Glycerol [cytosol] ⇌ Glycerol [periplasm]

577. Glycyl-L-glutamine diffusion extracellular to periplasm
   Glycyl-L-glutamine [extracellular space] ⇌ Glycyl-L-glutamine [periplasm]

578. Glycyl-L-glutamine transport via ABC system, periplasmatic
   ATP [cytosol] + Glycyl-L-glutamine [periplasm] + H2O [cytosol] → ADP [cytosol] + Glycyl-L-glutamine [cytosol] + H+ [cytosol] + phosphate [cytosol]

579. Glycyl-L-glutamate diffusion extracellular to periplasm
   Glycyl-L-glutamate [extracellular space] ⇌ Glycyl-L-glutamate [periplasm]

580. Glycyl-L-glutamate transport via ABC system, periplasmatic
   ATP [cytosol] + Glycyl-L-glutamate [periplasm] + H2O [cytosol] → ADP [cytosol] + Glycyl-L-glutamate [cytosol] + H+ [cytosol] + phosphate [cytosol]

581. Glycylleucine diffusion extracellular to periplasm
   Glycylleucine [extracellular space] ⇌ Glycylleucine [periplasm]

582. Transport of Glycylleucine by the Apical Pept1 Amino Acid Transporters, periplasmatic
   Glycylleucine [periplasm] + H+ [periplasm] → Glycylleucine [cytosol] + H+ [cytosol]

583. Glycyl-L-methionine diffusion extracellular to periplasm
   Glycyl-L-methionine [extracellular space] ⇌ Glycyl-L-methionine [periplasm]

584. Glycyl-L-methionine transport via ABC system, periplasmatic
   ATP [cytosol] + Glycyl-L-methionine [periplasm] + H2O [cytosol] → ADP [cytosol] + Glycyl-L-methionine [cytosol] + H+ [cytosol] + phosphate [cytosol]

585. Glycylphenylalanine diffusion extracellular to periplasm
   Glycylphenylalanine [extracellular space] ⇌ Glycylphenylalanine [periplasm]

586. Glycyl-L-phenylalanine transport via ABC system, periplasmatic
   ATP [cytosol] + Glycylphenylalanine [periplasm] + H2O [cytosol] → ADP [cytosol] + Glycylphenylalanine [cytosol] + H+ [cytosol] + phosphate [cytosol]

587. Glycylproline diffusion extracellular to periplasm
   Glycylproline [extracellular space] ⇌ Glycylproline [periplasm]

588. Glycyl-L-proline transport via ABC system, periplasmatic
   ATP [cytosol] + Glycylproline [periplasm] + H2O [cytosol] → ADP [cytosol] + Glycylproline [cytosol] + H+ [cytosol] + phosphate [cytosol]

589. Glycyl-L-tyrosine diffusion extracellular to periplasm
   Glycyl-L-tyrosine [extracellular space] ⇌ Glycyl-L-tyrosine [periplasm]

590. Glycyl-L-tyrosine transport via ABC system, periplasmatic
   ATP [cytosol] + Glycyl-L-tyrosine [periplasm] + H2O [cytosol] → ADP [cytosol] + Glycyl-L-tyrosine [cytosol] + H+ [cytosol] + phosphate [cytosol]

591. Glycine diffusion extracellular to periplasm
   Glycine [extracellular space] ⇌ Glycine [periplasm]

592. Glycine Reversible Transport via Proton Symport, periplasmatic
   Glycine [periplasm] + H+ [periplasm] ⇌ Glycine [cytosol] + H+ [cytosol]

593. Gemfibrozil 1-O-Beta-Glucuronide diffusion extracellular to periplasm
   Gemfibrozil 1-O-Beta-Glucuronide [extracellular space] ⇌ Gemfibrozil 1-O-Beta-Glucuronide [periplasm]

594. Glucuronate transport in via proton symport Gemfibrozil 1-O-Beta-Glucuronide, periplasmatic
   Gemfibrozil 1-O-Beta-Glucuronide [periplasm] + H+ [periplasm] → Gemfibrozil 1-O-Beta-Glucuronide [cytosol] + H+ [cytosol]

595. M3 Glucuronide diffusion extracellular to periplasm
   M3 Glucuronide [extracellular space] ⇌ M3 Glucuronide [periplasm]

596. Glucuronate transport in via proton symport M3 Glucuronide, periplasmatic
   M3 Glucuronide [periplasm] + H+ [periplasm] → M3 Glucuronide [cytosol] + H+ [cytosol]

597. beta-glucuronidase reaction product export Gemfibrozil M3 (Benzoic Acid Metabolite), periplasmatic
   Gemfibrozil M3 (Benzoic Acid Metabolite) [cytosol] → Gemfibrozil M3 (Benzoic Acid Metabolite) [periplasm]

598. Gemfibrozil M3 (Benzoic Acid Metabolite) diffusion extracellular to periplasm
   Gemfibrozil M3 (Benzoic Acid Metabolite) [extracellular space] ⇌ Gemfibrozil M3 (Benzoic Acid Metabolite) [periplasm]

599. M2 Glucuronide diffusion extracellular to periplasm
   M2 Glucuronide [extracellular space] ⇌ M2 Glucuronide [periplasm]

600. Glucuronate transport in via proton symport M2 Glucuronide, periplasmatic
   M2 Glucuronide [periplasm] + H+ [periplasm] → M2 Glucuronide [cytosol] + H+ [cytosol]

601. beta-glucuronidase reaction product export Gemfibrozil M2 (Benzyl Alcohol Metabolite), periplasmatic
   Gemfibrozil M2 (Benzyl Alcohol Metabolite) [cytosol] → Gemfibrozil M2 (Benzyl Alcohol Metabolite) [periplasm]

602. Gemfibrozil M2 (Benzyl Alcohol Metabolite) diffusion extracellular to periplasm
   Gemfibrozil M2 (Benzyl Alcohol Metabolite) [extracellular space] ⇌ Gemfibrozil M2 (Benzyl Alcohol Metabolite) [periplasm]

603. M1 Glucuronide diffusion extracellular to periplasm
   M1 Glucuronide [extracellular space] ⇌ M1 Glucuronide [periplasm]

604. Glucuronate transport in via proton symport M1 Glucuronide, periplasmatic
   M1 Glucuronide [periplasm] + H+ [periplasm] → M1 Glucuronide [cytosol] + H+ [cytosol]

605. beta-glucuronidase reaction product export Gemfibrozil M1 (4-Ring Hydroxylated Metabolite), periplasmatic
   Gemfibrozil M1 (4-Ring Hydroxylated Metabolite) [cytosol] → Gemfibrozil M1 (4-Ring Hydroxylated Metabolite) [periplasm]

606. Gemfibrozil M1 (4-Ring Hydroxylated Metabolite) diffusion extracellular to periplasm
   Gemfibrozil M1 (4-Ring Hydroxylated Metabolite) [extracellular space] ⇌ Gemfibrozil M1 (4-Ring Hydroxylated Metabolite) [periplasm]

607. beta-glucuronidase reaction product export Gemfibrozil, periplasmatic
   Gemfibrozil [cytosol] → Gemfibrozil [periplasm]

608. Gemfibrozil diffusion extracellular to periplasm
   Gemfibrozil [extracellular space] ⇌ Gemfibrozil [periplasm]

609. Guanosine diffusion extracellular to periplasm
   Guanosine [extracellular space] ⇌ Guanosine [periplasm]

610. Guanosine Transport in via Proton Symport Reversible, periplasmatic
   Guanosine [periplasm] + H+ [periplasm] ⇌ Guanosine [cytosol] + H+ [cytosol]

611. glucuronide-thiomethyl-acetaminophen conjugate diffusion extracellular to periplasm
   glucuronide-thiomethyl-acetaminophen conjugate [extracellular space] ⇌ glucuronide-thiomethyl-acetaminophen conjugate [periplasm]

612. Glucuronate transport in via proton symport glucuronide-thiomethyl-acetaminophen conjugate, periplasmatic
   glucuronide-thiomethyl-acetaminophen conjugate [periplasm] + H+ [periplasm] → glucuronide-thiomethyl-acetaminophen conjugate [cytosol] + H+ [cytosol]

613. Water diffusion extracellular to periplasm
   H2O [extracellular space] ⇌ H2O [periplasm]

614. H2O Transport via Diffusion, periplasmatic
   H2O [periplasm] ⇌ H2O [cytosol]

615. hydrogen transport, periplasmatic
   Hydrogen [cytosol] ⇌ Hydrogen [periplasm]

616. Hydrogen diffusion extracellular to periplasm
   Hydrogen [extracellular space] ⇌ Hydrogen [periplasm]

617. Hexadecanoate (n-C16:0) diffusion extracellular to periplasm
   Hexadecanoate (n-C16:0) [extracellular space] ⇌ Hexadecanoate (n-C16:0) [periplasm]

618. Hexadecanoate transport via proton symport, periplasmatic
   H+ [periplasm] + Hexadecanoate (n-C16:0) [periplasm] → H+ [cytosol] + Hexadecanoate (n-C16:0) [cytosol]

619. hexanesulfonate diffusion extracellular to periplasm
   hexanesulfonate [extracellular space] ⇌ hexanesulfonate [periplasm]

620. hexanesulfonate transport via ABC system, periplasmatic
   ATP [cytosol] + H2O [cytosol] + hexanesulfonate [periplasm] → ADP [cytosol] + H+ [cytosol] + hexanesulfonate [cytosol] + phosphate [cytosol]

621. Mercury (Hg+2) ABC transporter, periplasmatic
   ATP [cytosol] + H2O [cytosol] + Hg2+ [cytosol] → ADP [cytosol] + H+ [cytosol] + Hg2+ [periplasm] + phosphate [cytosol]

622. Hg2+ diffusion extracellular to periplasm
   Hg2+ [extracellular space] ⇌ Hg2+ [periplasm]

623. L-histidine diffusion extracellular to periplasm
   L-histidine [extracellular space] ⇌ L-histidine [periplasm]

624. Transport of L-Histidine by Y+ Transporter, periplasmatic
   L-histidine [cytosol] ⇌ L-histidine [periplasm]

625. L-histidine transport via ABC system, periplasmatic, EC 3.6.3.21
   ATP [cytosol] + H2O [cytosol] + L-histidine [periplasm] → ADP [cytosol] + H+ [cytosol] + L-histidine [cytosol] + phosphate [cytosol]

626. L histidine transport in via proton symport, periplasmatic
   H+ [periplasm] + L-histidine [periplasm] → H+ [cytosol] + L-histidine [cytosol]

627. Hesperetin 3,7-Diglucuronide diffusion extracellular to periplasm
   Hesperetin 3,7-Diglucuronide [extracellular space] ⇌ Hesperetin 3,7-Diglucuronide [periplasm]

628. Glucuronate transport in via proton symport Hesperetin 3 7-Diglucuronide, periplasmatic
   H+ [periplasm] + Hesperetin 3,7-Diglucuronide [periplasm] → H+ [cytosol] + Hesperetin 3,7-Diglucuronide [cytosol]

629. Hesperetin 3-O-Glucuronide 7-Sulfate diffusion extracellular to periplasm
   Hesperetin 3-O-Glucuronide 7-Sulfate [extracellular space] ⇌ Hesperetin 3-O-Glucuronide 7-Sulfate [periplasm]

630. Glucuronate transport in via proton symport Hesperetin 3-O-Glucuronide 7-Sulfate, periplasmatic
   H+ [periplasm] + Hesperetin 3-O-Glucuronide 7-Sulfate [periplasm] → H+ [cytosol] + Hesperetin 3-O-Glucuronide 7-Sulfate [cytosol]

631. Hesperetin 3-O-Glucuronide (Aglycone Of Hesperidin) diffusion extracellular to periplasm
   Hesperetin 3-O-Glucuronide (Aglycone Of Hesperidin) [extracellular space] ⇌ Hesperetin 3-O-Glucuronide (Aglycone Of Hesperidin) [periplasm]

632. Glucuronate transport in via proton symport Hesperetin 3-O-Glucuronide (Aglycone Of Hesperidin), periplasmatic
   H+ [periplasm] + Hesperetin 3-O-Glucuronide (Aglycone Of Hesperidin) [periplasm] → H+ [cytosol] + Hesperetin 3-O-Glucuronide (Aglycone Of Hesperidin) [cytosol]

633. beta-glucuronidase reaction product export Hesperetin 3-O-Glucuronide (Aglycone Of Hesperidin), periplasmatic
   Hesperetin 3-O-Glucuronide (Aglycone Of Hesperidin) [cytosol] → Hesperetin 3-O-Glucuronide (Aglycone Of Hesperidin) [periplasm]

634. beta-glucuronidase reaction product export Hesperetin 3-O-Sulfate, periplasmatic
   Hesperetin 3-O-Sulfate [cytosol] → Hesperetin 3-O-Sulfate [periplasm]

635. Hesperetin 3-O-Sulfate diffusion extracellular to periplasm
   Hesperetin 3-O-Sulfate [extracellular space] ⇌ Hesperetin 3-O-Sulfate [periplasm]

636. Hesperetin 7-O-Glucuronide 3-Sulfate diffusion extracellular to periplasm
   Hesperetin 7-O-Glucuronide 3-Sulfate [extracellular space] ⇌ Hesperetin 7-O-Glucuronide 3-Sulfate [periplasm]

637. Glucuronate transport in via proton symport Hesperetin 7-O-Glucuronide 3-Sulfate, periplasmatic
   H+ [periplasm] + Hesperetin 7-O-Glucuronide 3-Sulfate [periplasm] → H+ [cytosol] + Hesperetin 7-O-Glucuronide 3-Sulfate [cytosol]

638. Hesperetin 7-O-Glucuronide (Aglycone Of Hesperidin) diffusion extracellular to periplasm
   Hesperetin 7-O-Glucuronide (Aglycone Of Hesperidin) [extracellular space] ⇌ Hesperetin 7-O-Glucuronide (Aglycone Of Hesperidin) [periplasm]

639. Glucuronate transport in via proton symport Hesperetin 7-O-Glucuronide (Aglycone Of Hesperidin), periplasmatic
   H+ [periplasm] + Hesperetin 7-O-Glucuronide (Aglycone Of Hesperidin) [periplasm] → H+ [cytosol] + Hesperetin 7-O-Glucuronide (Aglycone Of Hesperidin) [cytosol]

640. beta-glucuronidase reaction product export Hesperetin 7-O-Glucuronide (Aglycone Of Hesperidin), periplasmatic
   Hesperetin 7-O-Glucuronide (Aglycone Of Hesperidin) [cytosol] → Hesperetin 7-O-Glucuronide (Aglycone Of Hesperidin) [periplasm]

641. beta-glucuronidase reaction product export Hesperetin 7-O-Sulfate, periplasmatic
   Hesperetin 7-O-Sulfate [cytosol] → Hesperetin 7-O-Sulfate [periplasm]

642. Hesperetin 7-O-Sulfate diffusion extracellular to periplasm
   Hesperetin 7-O-Sulfate [extracellular space] ⇌ Hesperetin 7-O-Sulfate [periplasm]

643. beta-glucuronidase reaction product export Hesperetin, periplasmatic
   Hesperetin [cytosol] → Hesperetin [periplasm]

644. Hesperetin diffusion extracellular to periplasm
   Hesperetin [extracellular space] ⇌ Hesperetin [periplasm]

645. Hypoxanthine diffusion extracellular to periplasm
   Hypoxanthine [extracellular space] ⇌ Hypoxanthine [periplasm]

646. Hypoxanthine transport irreversible, periplasmatic
   Hypoxanthine [periplasm] → Hypoxanthine [cytosol]

647. proton diffusion extracellular to periplasm
   H+ [extracellular space] ⇌ H+ [periplasm]

648. ibuprofen acyl glucuronide diffusion extracellular to periplasm
   ibuprofen acyl glucuronide [extracellular space] ⇌ ibuprofen acyl glucuronide [periplasm]

649. Glucuronate transport in via proton symport ibuprofen acyl glucuronide, periplasmatic
   H+ [periplasm] + ibuprofen acyl glucuronide [periplasm] → H+ [cytosol] + ibuprofen acyl glucuronide [cytosol]

650. beta-glucuronidase reaction product export ibuprofen-S, periplasmatic
   ibuprofen-S [cytosol] → ibuprofen-S [periplasm]

651. ibuprofen-S diffusion extracellular to periplasm
   ibuprofen-S [extracellular space] ⇌ ibuprofen-S [periplasm]

652. L-Idonate diffusion extracellular to periplasm
   L-Idonate [extracellular space] ⇌ L-Idonate [periplasm]

653. L-idonate transport via proton symport, reversible, periplasmatic, EC 3.6.3
   H+ [periplasm] + L-Idonate [periplasm] ⇌ H+ [cytosol] + L-Idonate [cytosol]

654. L-isoleucine diffusion extracellular to periplasm
   L-isoleucine [extracellular space] ⇌ L-isoleucine [periplasm]

655. L-isoleucine transport via ABC system, periplasmatic
   ATP [cytosol] + H2O [cytosol] + L-isoleucine [periplasm] → ADP [cytosol] + H+ [cytosol] + L-isoleucine [cytosol] + phosphate [cytosol]

656. L-isoleucine reversible transport via proton symport, periplasmatic
   H+ [periplasm] + L-isoleucine [periplasm] ⇌ H+ [cytosol] + L-isoleucine [cytosol]

657. Indomethacin Glucuronide diffusion extracellular to periplasm
   Indomethacin Glucuronide [extracellular space] ⇌ Indomethacin Glucuronide [periplasm]

658. Glucuronate transport in via proton symport Indomethacin Glucuronide, periplasmatic
   H+ [periplasm] + Indomethacin Glucuronide [periplasm] → H+ [cytosol] + Indomethacin Glucuronide [cytosol]

659. beta-glucuronidase reaction product export Indomethacin, periplasmatic
   Indomethacin [cytosol] → Indomethacin [periplasm]

660. Indomethacin diffusion extracellular to periplasm
   Indomethacin [extracellular space] ⇌ Indomethacin [periplasm]

661. indole-3-acetate diffusion extracellular to periplasm
   indole-3-acetate [extracellular space] ⇌ indole-3-acetate [periplasm]

662. Indole-3-acetate transport in via proton symport reversible, periplasmatic
   H+ [periplasm] + indole-3-acetate [periplasm] ⇌ H+ [cytosol] + indole-3-acetate [cytosol]

663. Indole diffusion extracellular to periplasm
   Indole [extracellular space] ⇌ Indole [periplasm]

664. Indole transport via proton symport, reversible, periplasmatic
   H+ [periplasm] + Indole [periplasm] ⇌ H+ [cytosol] + Indole [cytosol]

665. Inosine diffusion extracellular to periplasm
   Inosine [extracellular space] ⇌ Inosine [periplasm]

666. Inosine Transport in via Proton Symport, Reversible, periplasmatic
   H+ [periplasm] + Inosine [periplasm] ⇌ H+ [cytosol] + Inosine [cytosol]

667. Indanyl Glucuronide M1 diffusion extracellular to periplasm
   Indanyl Glucuronide M1 [extracellular space] ⇌ Indanyl Glucuronide M1 [periplasm]

668. Glucuronate transport in via proton symport Indanyl Glucuronide M1, periplasmatic
   H+ [periplasm] + Indanyl Glucuronide M1 [periplasm] → H+ [cytosol] + Indanyl Glucuronide M1 [cytosol]

669. beta-glucuronidase reaction product export Indinavir, periplasmatic
   Indinavir [cytosol] → Indinavir [periplasm]

670. Indinavir diffusion extracellular to periplasm
   Indinavir [extracellular space] ⇌ Indinavir [periplasm]

671. Isethionic acid diffusion extracellular to periplasm
   Isethionic acid [extracellular space] ⇌ Isethionic acid [periplasm]

672. isethionate transport via ABC system, periplasmatic
   ATP [cytosol] + H2O [cytosol] + Isethionic acid [periplasm] → ADP [cytosol] + H+ [cytosol] + Isethionic acid [cytosol] + phosphate [cytosol]

673. Isoniazid diffusion extracellular to periplasm
   Isoniazid [extracellular space] ⇌ Isoniazid [periplasm]

674. Isoniazid permease, periplasmatic
   Isoniazid [periplasm] ⇌ Isoniazid [cytosol]

675. Isosorbide 5-Mononitrate 2-Beta-D-Glucuronide diffusion extracellular to periplasm
   Isosorbide 5-Mononitrate 2-Beta-D-Glucuronide [extracellular space] ⇌ Isosorbide 5-Mononitrate 2-Beta-D-Glucuronide [periplasm]

676. Glucuronate transport in via proton symport Isosorbide 5-Mononitrate 2-Beta-D-Glucuronide, periplasmatic
   H+ [periplasm] + Isosorbide 5-Mononitrate 2-Beta-D-Glucuronide [periplasm] → H+ [cytosol] + Isosorbide 5-Mononitrate 2-Beta-D-Glucuronide [cytosol]

677. beta-glucuronidase reaction product export Isosorbide 5-Mononitrate, periplasmatic
   Isosorbide 5-Mononitrate [cytosol] → Isosorbide 5-Mononitrate [periplasm]

678. Isosorbide 5-Mononitrate  diffusion extracellular to periplasm
   Isosorbide 5-Mononitrate [extracellular space] ⇌ Isosorbide 5-Mononitrate [periplasm]

679. Ketoprofen Glucuronide diffusion extracellular to periplasm
   Ketoprofen Glucuronide [extracellular space] ⇌ Ketoprofen Glucuronide [periplasm]

680. Glucuronate transport in via proton symport Ketoprofen Glucuronide, periplasmatic
   H+ [periplasm] + Ketoprofen Glucuronide [periplasm] → H+ [cytosol] + Ketoprofen Glucuronide [cytosol]

681. beta-glucuronidase reaction product export Ketoprofen (2-(3-Benzoylphenyl)Propionic Acid), periplasmatic
   Ketoprofen (2-(3-Benzoylphenyl)Propionic Acid) [cytosol] → Ketoprofen (2-(3-Benzoylphenyl)Propionic Acid) [periplasm]

682. Ketoprofen (2-(3-Benzoylphenyl)Propionic Acid) diffusion extracellular to periplasm
   Ketoprofen (2-(3-Benzoylphenyl)Propionic Acid) [extracellular space] ⇌ Ketoprofen (2-(3-Benzoylphenyl)Propionic Acid) [periplasm]

683. potassium diffusion extracellular to periplasm
   potassium [extracellular space] ⇌ potassium [periplasm]

684. potassium transport via uniport reversible (facilitated diffusion), periplasmatic
   potassium [periplasm] ⇌ potassium [cytosol]

685. potassium proton antiporter irreversible, periplasmatic
   H+ [periplasm] + potassium [cytosol] → H+ [cytosol] + potassium [periplasm]

Subsystem: Transport, periplasmatic